One subsystem of Generated by homology with MetaCyc database (JunGeng/Microbiota-D3), a genome-scale metabolic model of Bifidobacterium pseudocatenulatum DSM 20438 = JCM 1200 = LMG 10505: 4 reactions and 4 genes.

reaction | equation | compartment | EC | gene rule | PMID
Indole-3-glycerol phosphate lyase;;indoleglycerol phosphate aldolase;indole-3-glycerol phosphate lyase | (1S,2R)-1-C-(indol-3-yl)glycerol 3-phosphate <=> D-glyceraldehyde 3-phosphate + indole | system | 4.1.2.8 | trpA | -
tryptophan synthase;tryptophan synthase beta subunit dimer | indole + L-serine => L-tryptophan + H2O | system | 4.2.1.122 | BBPC_RS05055 | -
anthranilate synthase | chorismate + L-glutamine <=> anthranilate + L-glutamate + H+ + pyruvate | system | 4.1.3.27 | trpD or trpE | -
anthranilate phosphoribosyl transferase;anthranilate phosphoribosyltransferase | N-(5-phosphoribosyl)-anthranilate + diphosphate <=> anthranilate + 5-phospho-alpha-D-ribose 1-diphosphate | system | 2.4.2.18 | trpD | -

Genes: BBPC_RS05055, trpA, trpD, trpE

Subsystem: L-tryptophan biosynthesis